Aflatoxin biosynthesis in Francisella tularensis subsp. novicida (strain U112)
Subsystem of Path2Models BMID000000141517, a genome-scale metabolic model of Francisella tularensis subsp. novicida (strain U112). It holds 1 reaction and 4 genes.
The model assigns no subsystems; reactions are grouped by the KEGG pathway of their KEGG reaction, so a group may be only a fragment of its pathway. Arrows are two-way because the pipeline did not curate directions.

reaction | equation | compartment | EC | gene rule | PMID
Acetyl-CoA:carbon-dioxide ligase (ADP-forming) | H(+) + malonyl-CoA(5-) + ADP + phosphate <=> acetyl-CoA(4-) + ATP + bicarbonate | intracellular | 6.4.1.2 | FTN_0272 or FTN_0563 or FTN_0564 or FTN_1508 | -

Genes: FTN_0272, FTN_0563, FTN_0564, FTN_1508